Pathway: Metabolic pathways - Stenotrophomonas maltophilia JV3 (part 6 of 7)
KEGG pathway buj01100
Organism: Stenotrophomonas maltophilia JV3 (Prokaryotes > Bacteria > other Gammaproteobacteria > Stenotrophomonas)
Genes are placed on KEGG's reference pathway by orthology. The organism may not use every step.

Further reactions:
Tetrahydrofolate <=> 5,10-Methenyltetrahydrofolate. 5'-Phosphoribosylglycinamide + 5,10-Methenyltetrahydrofolate + H2O <=> 5'-Phosphoribosyl-N-formylglycinamide + Tetrahydrofolate (R04326, EC 2.1.2.2). Catalysed by phosphoribosylglycinamide formyltransferase 1: BurJV3_0961.
Folate <=> Tetrahydrofolate. Tetrahydrofolate + 2 NADP+ <=> Folate + 2 NADPH + 2 H+ (R00940, EC 1.5.1.3). Catalysed by dihydrofolate reductase: BurJV3_0676.
Dihydrofolate <=> Folate. Dihydrofolate + NADP+ <=> Folate + NADPH + H+ (R02236, EC 1.5.1.3). Catalysed by dihydrofolate reductase: BurJV3_0676.
L-Methionine <=> Methanethiol. O-Acetyl-L-homoserine + Methanethiol <=> L-Methionine + Acetate (R00651, EC 2.5.1.49). Catalysed by O-acetylhomoserine (thiol)-lyase: BurJV3_3175.
Thiosulfate <=> Sulfite. Thiosulfate + Cyanide ion <=> Sulfite + Thiocyanate (R01931, EC 2.8.1.1). Catalysed by thiosulfate/3-mercaptopyruvate sulfurtransferase: BurJV3_1310.
P1,P4-Bis(5'-adenosyl)tetraphosphate <=> ADP. P1,P4-Bis(5'-adenosyl)tetraphosphate + H2O <=> 2 ADP (R00125, EC 3.6.1.41). Catalysed by bis(5'-nucleosyl)-tetraphosphatase (symmetrical): BurJV3_0678.
AMP <=> Adenine. AMP + H2O <=> Adenine + D-Ribose 5-phosphate (R00182, EC 3.2.2.4). Catalysed by AMP nucleosidase: BurJV3_3409; pyrimidine/purine-5'-nucleotide nucleosidase: BurJV3_1367.
AMP <=> Adenosine. ATP + Adenosine <=> ADP + AMP (R00185, EC 2.7.1.20). Catalysed by adenosine kinase: BurJV3_3498.
Adenosine <=> Adenine. Adenosine + Orthophosphate <=> Adenine + alpha-D-Ribose 1-phosphate (R01561, EC 2.4.2.1). Catalysed by purine-nucleoside/S-methyl-5'-thioadenosine phosphorylase / adenosine deaminase: BurJV3_3192.
AMP <=> Adenine. AMP + Diphosphate <=> Adenine + 5-Phospho-alpha-D-ribose 1-diphosphate (R00190, EC 2.4.2.7). Catalysed by adenine phosphoribosyltransferase: BurJV3_1672.
ATP <=> AMP. ATP + H2O <=> AMP + Diphosphate (R00087, EC 3.6.1.9). Catalysed by nucleoside triphosphate diphosphatase: BurJV3_3106.
dATP <=> dADP. dATP + Pyruvate <=> dADP + Phosphoenolpyruvate (R01138, EC 2.7.1.40). Catalysed by pyruvate kinase: BurJV3_3243.
dADP <=> dAMP. ATP + dAMP <=> ADP + dADP (R01547, EC 2.7.4.3). Catalysed by adenylate kinase: BurJV3_3335.
dAMP <=> Deoxyadenosine. dAMP + H2O <=> Deoxyadenosine + Orthophosphate (R02088, EC 3.1.3.5). Catalysed by 5'-nucleotidase: BurJV3_2616; 5'/3'-nucleotidase: BurJV3_1514.
Methanesulfonic acid <=> Sulfite. Methanesulfonic acid + Reduced FMN + Oxygen <=> FMN + Sulfite + H2O + Formaldehyde (R10206, EC 1.14.14.34, 1.14.14.5). Catalysed by FMN reductase: BurJV3_1740, BurJV3_2082.
L-Methionine <=> L-Methionine S-oxide. L-Methionine + Thioredoxin disulfide + H2O <=> L-Methionine S-oxide + Thioredoxin (R02025, EC 1.8.4.14). Catalysed by L-methionine (R)-S-oxide reductase: BurJV3_0483.
Cob(I)yrinate a,c diamide <=> Adenosyl cobyrinate a,c diamide. Cob(I)yrinate a,c diamide + ATP <=> Adenosyl cobyrinate a,c diamide + Triphosphate (R05220, EC 2.5.1.17). Catalysed by cob(I)alamin adenosyltransferase: BurJV3_0685.
1-(5'-Phosphoribosyl)-5-amino-4-imidazolecarboxamide <=> 5-Amino-4-imidazolecarboxyamide. 1-(5'-Phosphoribosyl)-5-amino-4-imidazolecarboxamide + Diphosphate <=> 5-Amino-4-imidazolecarboxyamide + 5-Phospho-alpha-D-ribose 1-diphosphate (R04378, EC 2.4.2.7). Catalysed by adenine phosphoribosyltransferase: BurJV3_1672.
IMP <=> Hypoxanthine. IMP + Diphosphate <=> Hypoxanthine + 5-Phospho-alpha-D-ribose 1-diphosphate (R01132, EC 2.4.2.8). Catalysed by hypoxanthine phosphoribosyltransferase: BurJV3_2997.
Dimethylallyl diphosphate <=> tRNA containing 6-isopentenyladenosine. Dimethylallyl diphosphate + tRNA adenine <=> Diphosphate + tRNA containing 6-isopentenyladenosine (R01122, EC 2.5.1.75). Catalysed by tRNA dimethylallyltransferase: BurJV3_1526.
3-Methyl-2-oxobutanoic acid <=> L-Valine. L-Valine + Pyruvate <=> 3-Methyl-2-oxobutanoic acid + L-Alanine (R01215, EC 2.6.1.66). Catalysed by alanine-synthesizing transaminase: BurJV3_3403.
3-Methyl-2-oxobutanoic acid <=> L-Valine. L-Valine + H2O + NAD+ <=> 3-Methyl-2-oxobutanoic acid + Ammonia + NADH + H+ (R01434, EC 1.4.1.9). Catalysed by leucine dehydrogenase: BurJV3_2983.
3-Methyl-2-oxobutanoic acid <=> [Dihydrolipoyllysine-residue (2-methylpropanoyl)transferase] S-(2-methylpropanoyl)dihydrolipoyllysine. 3-Methyl-2-oxobutanoic acid + Enzyme N6-(lipoyl)lysine <=> [Dihydrolipoyllysine-residue (2-methylpropanoyl)transferase] S-(2-methylpropanoyl)dihydrolipoyllysine + CO2 (R01701, EC 1.2.4.4). Catalysed by 2-oxoisovalerate dehydrogenase E1 component subunit alpha: BurJV3_3778; 2-oxoisovalerate dehydrogenase E1 component subunit beta: BurJV3_3779; 2-oxoisovalerate dehydrogenase E1 component: BurJV3_2657.
2-Oxobutanoate <=> 2-(alpha-Hydroxypropyl)thiamine diphosphate. 2-Oxobutanoate + Thiamin diphosphate <=> 2-(alpha-Hydroxypropyl)thiamine diphosphate + CO2 (R10996, EC 1.2.4.4). Catalysed by 2-oxoisovalerate dehydrogenase E1 component subunit alpha: BurJV3_3778; 2-oxoisovalerate dehydrogenase E1 component subunit beta: BurJV3_3779; 2-oxoisovalerate dehydrogenase E1 component: BurJV3_2657.
2-(alpha-Hydroxypropyl)thiamine diphosphate <=> Enzyme N6-(S-propyldihydrolipoyl)lysine. 2-(alpha-Hydroxypropyl)thiamine diphosphate + Enzyme N6-(lipoyl)lysine <=> Enzyme N6-(S-propyldihydrolipoyl)lysine + Thiamin diphosphate (R10997, EC 1.2.4.4). Catalysed by 2-oxoisovalerate dehydrogenase E1 component subunit alpha: BurJV3_3778; 2-oxoisovalerate dehydrogenase E1 component subunit beta: BurJV3_3779; 2-oxoisovalerate dehydrogenase E1 component: BurJV3_2657.
(S)-3-Methyl-2-oxopentanoic acid <=> L-Isoleucine. L-Isoleucine + NAD+ + H2O <=> (S)-3-Methyl-2-oxopentanoic acid + Ammonia + NADH + H+ (R02196, EC 1.4.1.9). Catalysed by leucine dehydrogenase: BurJV3_2983.
(S)-3-Methyl-2-oxopentanoic acid <=> [Dihydrolipoyllysine-residue (2-methylpropanoyl)transferase] S-(2-methylbutanoyl)dihydrolipoyllysine. (S)-3-Methyl-2-oxopentanoic acid + Enzyme N6-(lipoyl)lysine <=> [Dihydrolipoyllysine-residue (2-methylpropanoyl)transferase] S-(2-methylbutanoyl)dihydrolipoyllysine + CO2 (R04225, EC 1.2.4.4). Catalysed by 2-oxoisovalerate dehydrogenase E1 component subunit alpha: BurJV3_3778; 2-oxoisovalerate dehydrogenase E1 component subunit beta: BurJV3_3779; 2-oxoisovalerate dehydrogenase E1 component: BurJV3_2657.
(S)-2-Methylbutanoyl-CoA <=> [Dihydrolipoyllysine-residue (2-methylpropanoyl)transferase] S-(2-methylbutanoyl)dihydrolipoyllysine. (S)-2-Methylbutanoyl-CoA + Enzyme N6-(dihydrolipoyl)lysine <=> CoA + [Dihydrolipoyllysine-residue (2-methylpropanoyl)transferase] S-(2-methylbutanoyl)dihydrolipoyllysine (R03174, EC 2.3.1.168). Catalysed by 2-oxoisovalerate dehydrogenase E2 component (dihydrolipoyl transacylase): BurJV3_3781.
D-Fructose <=> D-Fructose 6-phosphate. ATP + D-Fructose <=> ADP + D-Fructose 6-phosphate (R00760, EC 2.7.1.4). Catalysed by fructokinase: BurJV3_1836.
D-Fructose 1-phosphate <=> Glycerone phosphate. D-Fructose 1-phosphate <=> Glycerone phosphate + D-Glyceraldehyde (R02568, EC 4.1.2.13). Catalysed by fructose-bisphosphate aldolase, class I: BurJV3_3242.
D-Fructose 1-phosphate <=> D-Fructose 1,6-bisphosphate. ATP + D-Fructose 1-phosphate <=> ADP + D-Fructose 1,6-bisphosphate (R13203, EC 2.7.1.56). Catalysed by 1-phosphofructokinase: BurJV3_2059.
D-Mannose <=> D-Mannose 6-phosphate. Protein N(pi)-phospho-L-histidine + D-Mannose <=> Protein histidine + D-Mannose 6-phosphate (R02630, EC 2.7.1.191). Catalysed by mannose PTS system EIIA component: BurJV3_0945.
D-Fructose <=> D-Fructose 1-phosphate. Protein N(pi)-phospho-L-histidine + D-Fructose <=> Protein histidine + D-Fructose 1-phosphate (R03232, EC 2.7.1.202). Catalysed by fructose PTS system EIIBC or EIIC component: BurJV3_2060.
beta-D-Glucose <=> beta-D-Glucose 6-phosphate. ATP + beta-D-Glucose <=> ADP + beta-D-Glucose 6-phosphate (R01600, EC 2.7.1.2). Catalysed by glucokinase: BurJV3_1578, BurJV3_1824, BurJV3_3468.
CTP <=> CMP. CTP + H2O <=> CMP + Diphosphate (R00515, EC 3.6.1.9, 3.6.1.-). Catalysed by nucleoside triphosphate diphosphatase: BurJV3_3106; nucleoside triphosphate pyrophosphatase: BurJV3_2934.
CMP <=> Cytosine. CMP + H2O <=> Cytosine + D-Ribose 5-phosphate (R00510, EC 3.2.2.10). Catalysed by pyrimidine/purine-5'-nucleotide nucleosidase: BurJV3_1367.
CMP <=> Cytidine. CMP + H2O <=> Cytidine + Orthophosphate (R00511, EC 3.1.3.5). Catalysed by 5'-nucleotidase: BurJV3_2616; 5'/3'-nucleotidase: BurJV3_1514.
Uracil <=> Cytosine. Cytosine + H2O <=> Uracil + Ammonia (R00974, EC 3.5.4.1). Catalysed by cytosine/creatinine deaminase: BurJV3_3503.
CDP <=> CMP. ATP + CMP <=> ADP + CDP (R00512, EC 2.7.4.25). Catalysed by CMP/dCMP kinase: BurJV3_1691.
dCTP <=> dUTP. dCTP + H2O <=> dUTP + Ammonia (R02325, EC 3.5.4.13). Catalysed by dCTP deaminase: BurJV3_2904.
dUDP <=> dUMP. ATP + dUMP <=> ADP + dUDP (R02098, EC 2.7.4.9). Catalysed by dTMP kinase: BurJV3_0897.
L-Serine <=> Dehydroalanine. L-Serine <=> Dehydroalanine + H2O (R00590, EC 4.3.1.17). Catalysed by L-serine dehydratase: BurJV3_3075.
L-Serine <=> L-Cysteine. L-Serine + Hydrogen sulfide <=> L-Cysteine + H2O (R00891, EC 4.2.1.22). Catalysed by cystathionine beta-synthase: BurJV3_0508.
L-Serine <=> 5,10-Methylenetetrahydromethanopterin. L-Serine + 5,6,7,8-Tetrahydromethanopterin <=> 5,10-Methylenetetrahydromethanopterin + Glycine + H2O (R09099, EC 2.1.2.1). Catalysed by glycine hydroxymethyltransferase: BurJV3_0586.
Chitin <=> N-Acetyl-D-glucosamine. Chitin + H2O <=> N-Acetyl-D-glucosamine + Chitin (R01206, EC 3.2.1.14). Catalysed by chitinase: BurJV3_0555, BurJV3_2835.
N-Acetyl-D-glucosamine <=> N-Acetyl-alpha-D-glucosamine 1-phosphate. N-Acetyl-D-glucosamine + ATP <=> N-Acetyl-alpha-D-glucosamine 1-phosphate + ADP (R08968, EC 2.7.1.162, 2.7.1.-). Catalysed by N-acetylmuramate 1-kinase: BurJV3_0970.
Chitin <=> Chitobiose. Chitin + H2O <=> Chitobiose + Chitin (R02334, EC 3.2.1.14). Catalysed by chitinase: BurJV3_0555, BurJV3_2835.
Chitobiose <=> N-Acetyl-D-glucosamine. Chitobiose + H2O <=> 2 N-Acetyl-D-glucosamine (R00022, EC 3.2.1.52). Catalysed by beta-N-acetylhexosaminidase: BurJV3_2998; hexosaminidase: BurJV3_3470.
Uroporphyrinogen I <=> Coproporphyrinogen I. Uroporphyrinogen I <=> Coproporphyrinogen I + 4 CO2 (R04972, EC 4.1.1.37). Catalysed by uroporphyrinogen decarboxylase: BurJV3_3067.
Heme <=> Heme O. Heme + H2O + trans,trans-Farnesyl diphosphate <=> Heme O + Diphosphate (R07411, EC 2.5.1.141). Catalysed by heme o synthase: BurJV3_0348.
Heme O <=> Heme A. Heme O + H2O + 2 Acceptor <=> Heme A + 2 Reduced acceptor (R07412, EC 1.17.99.9). Catalysed by heme a synthase: BurJV3_0347.
Hydroxyproline <=> L-1-Pyrroline-3-hydroxy-5-carboxylate. Hydroxyproline + NAD+ <=> L-1-Pyrroline-3-hydroxy-5-carboxylate + NADH + H+ (R03291, EC 1.5.1.2). Catalysed by pyrroline-5-carboxylate reductase: BurJV3_0924.
Hydroxyproline <=> L-1-Pyrroline-3-hydroxy-5-carboxylate. Hydroxyproline + NADP+ <=> L-1-Pyrroline-3-hydroxy-5-carboxylate + NADPH + H+ (R03293, EC 1.5.1.2). Catalysed by pyrroline-5-carboxylate reductase: BurJV3_0924.
alpha-D-Ribose 1-phosphate <=> D-Ribose 5-phosphate (R01057, EC 5.4.2.2). Catalysed by phosphomannomutase / phosphoglucomutase: BurJV3_0314, BurJV3_0529.
UMP <=> UTP. UTP + H2O <=> UMP + Diphosphate (R00662, EC 3.6.1.9, 3.6.1.-). Catalysed by nucleoside triphosphate diphosphatase: BurJV3_3106; nucleoside triphosphate pyrophosphatase: BurJV3_2934; UTP pyrophosphatase: BurJV3_2979.
UMP <=> Uridine. UMP + H2O <=> Uridine + Orthophosphate (R00963, EC 3.1.3.5). Catalysed by 5'-nucleotidase: BurJV3_2616; 5'/3'-nucleotidase: BurJV3_1514.
UMP <=> Uracil. UMP + Diphosphate <=> Uracil + 5-Phospho-alpha-D-ribose 1-diphosphate (R00966, EC 2.4.2.9). Catalysed by uracil phosphoribosyltransferase: BurJV3_1605.
UMP <=> Uracil. UMP + H2O <=> Uracil + D-Ribose 5-phosphate (R12955, EC 3.2.2.10). Catalysed by pyrimidine/purine-5'-nucleotide nucleosidase: BurJV3_1367.
Riboflavin <=> FMN. FMN + H2O <=> Riboflavin + Orthophosphate (R00548, EC 3.1.3.102, 3.1.3.2). Catalysed by acid phosphatase (class A): BurJV3_0036; FMN hydrolase / 5-amino-6-(5-phospho-D-ribitylamino)uracil phosphatase: BurJV3_0290.
Thiamin diphosphate <=> Thiamin monophosphate. Thiamin diphosphate + H2O <=> Thiamin monophosphate + Orthophosphate (R00615, EC 3.6.1.-). Catalysed by ribosome biogenesis GTPase / thiamine phosphate phosphatase: BurJV3_3402.
Thiamin diphosphate <=> Thiamin triphosphate. Thiamin diphosphate + ADP <=> Thiamin triphosphate + AMP (R11319, EC 2.7.4.3). Catalysed by adenylate kinase: BurJV3_3335.
1-Phosphatidyl-D-myo-inositol <=> Inositol 1-phosphate. 1-Phosphatidyl-D-myo-inositol + H2O <=> Inositol 1-phosphate + 1,2-Diacyl-sn-glycerol (R03332, EC 3.1.4.3). Catalysed by phospholipase C: BurJV3_1543.
Inositol 1-phosphate <=> myo-Inositol. Inositol 1-phosphate + H2O <=> myo-Inositol + Orthophosphate (R01185, EC 3.1.3.25). Catalysed by myo-inositol-1(or 4)-monophosphatase: BurJV3_2763.
Menaquinone <=> Menaquinol. Menaquinone + H+ + NADH <=> Menaquinol + NAD+ (R02964, EC 1.6.5.2). Catalysed by NAD(P)H dehydrogenase (quinone): BurJV3_1866, BurJV3_2491, BurJV3_3678; NAD(P)H dehydrogenase (quinone): BurJV3_0726.
2-Polyprenyl-6-methoxyphenol <=> 2-Polyprenyl-6-methoxy-1,4-benzoquinone. 2-Polyprenyl-6-methoxyphenol + Oxygen <=> 2-Polyprenyl-6-methoxy-1,4-benzoquinone + H2O (R08773, EC 1.14.13.-). Catalysed by 2-octaprenyl-6-methoxyphenol hydroxylase: BurJV3_0687.
2-Polyprenyl-6-methoxy-1,4-benzoquinone <=> 2-Polyprenyl-3-methyl-6-methoxy-1,4-benzoquinone. 2-Polyprenyl-6-methoxy-1,4-benzoquinone + S-Adenosyl-L-methionine <=> 2-Polyprenyl-3-methyl-6-methoxy-1,4-benzoquinone + S-Adenosyl-L-homocysteine (R08774). Catalysed by demethylmenaquinone methyltransferase / 2-methoxy-6-polyprenyl-1,4-benzoquinol methylase: BurJV3_3502.
2-Polyprenyl-3-methyl-6-methoxy-1,4-benzoquinone <=> 2-Polyprenyl-3-methyl-5-hydroxy-6-methoxy-1,4-benzoquinone. 2-Polyprenyl-3-methyl-6-methoxy-1,4-benzoquinone + Reduced acceptor + Oxygen <=> 2-Polyprenyl-3-methyl-5-hydroxy-6-methoxy-1,4-benzoquinone + Acceptor + H2O (R08775, EC 1.14.13.-). Catalysed by 3-demethoxyubiquinol 3-hydroxylase: BurJV3_0688; 3-demethoxyubiquinol 3-hydroxylase: BurJV3_3745.
Links Ubiquinol and Ubiquinone. 2 Ubiquinol + Oxygen + 4 H+ <=> 2 Ubiquinone + 2 H2O + 4 H+ (R11325, EC 7.1.1.7). Catalysed by cytochrome bd ubiquinol oxidase subunit I: BurJV3_2728, BurJV3_3973; cytochrome bd ubiquinol oxidase subunit II: BurJV3_2729, BurJV3_3972.
Links Ubiquinol and Ubiquinone. 2 Ubiquinol + Oxygen + 8 H+ <=> 2 Ubiquinone + 2 H2O + 8 H+ (R11335, EC 7.1.1.3). Catalysed by cytochrome o ubiquinol oxidase subunit II: BurJV3_1125, BurJV3_3831; cytochrome o ubiquinol oxidase subunit I: BurJV3_1126, BurJV3_3830.
meso-2,6-Diaminoheptanedioate <=> UDP-N-acetylmuramoyl-L-alanyl-gamma-D-glutamyl-meso-2,6-diaminopimelate. ATP + UDP-N-acetylmuramoyl-L-alanyl-D-glutamate + meso-2,6-Diaminoheptanedioate <=> ADP + Orthophosphate + UDP-N-acetylmuramoyl-L-alanyl-gamma-D-glutamyl-meso-2,6-diaminopimelate (R02788, EC 6.3.2.13). Catalysed by UDP-N-acetylmuramoyl-L-alanyl-D-glutamate--2,6-diaminopimelate ligase: BurJV3_0616.
UDP-N-acetylmuramoyl-L-alanyl-gamma-D-glutamyl-meso-2,6-diaminopimelate <=> UDP-N-acetylmuramoyl-L-alanyl-D-glutamyl-6-carboxy-L-lysyl-D-alanyl-D-alanine. ATP + UDP-N-acetylmuramoyl-L-alanyl-gamma-D-glutamyl-meso-2,6-diaminopimelate + D-Alanyl-D-alanine <=> ADP + Orthophosphate + UDP-N-acetylmuramoyl-L-alanyl-D-glutamyl-6-carboxy-L-lysyl-D-alanyl-D-alanine (R04617, EC 6.3.2.10). Catalysed by UDP-N-acetylmuramoyl-tripeptide--D-alanyl-D-alanine ligase: BurJV3_0617.
UDP-N-acetylmuramoyl-L-alanyl-D-glutamyl-6-carboxy-L-lysyl-D-alanyl-D-alanine <=> Undecaprenyl-diphospho-N-acetylmuramoyl-L-alanyl-D-glutamyl-meso-2,6-diaminopimeloyl-D-alanyl-D-alanine. UDP-N-acetylmuramoyl-L-alanyl-D-glutamyl-6-carboxy-L-lysyl-D-alanyl-D-alanine + di-trans,poly-cis-Undecaprenyl phosphate <=> UMP + Undecaprenyl-diphospho-N-acetylmuramoyl-L-alanyl-D-glutamyl-meso-2,6-diaminopimeloyl-D-alanyl-D-alanine (R05630, EC 2.7.8.13). Catalysed by phospho-N-acetylmuramoyl-pentapeptide-transferase: BurJV3_0618.
Undecaprenyl-diphospho-N-acetylmuramoyl-L-alanyl-D-glutamyl-meso-2,6-diaminopimeloyl-D-alanyl-D-alanine <=> Undecaprenyl-diphospho-N-acetylmuramoyl-(N-acetylglucosamine)-L-alanyl-D-glutamyl-meso-2,6-diaminopimeloyl-D-alanyl-D-alanine. Undecaprenyl-diphospho-N-acetylmuramoyl-L-alanyl-D-glutamyl-meso-2,6-diaminopimeloyl-D-alanyl-D-alanine + UDP-N-acetyl-alpha-D-glucosamine <=> Undecaprenyl-diphospho-N-acetylmuramoyl-(N-acetylglucosamine)-L-alanyl-D-glutamyl-meso-2,6-diaminopimeloyl-D-alanyl-D-alanine + UDP (R05032, EC 2.4.1.227). Catalysed by UDP-N-acetylglucosamine--N-acetylmuramyl-(pentapeptide) pyrophosphoryl-undecaprenol N-acetylglucosamine transferase: BurJV3_0620.
UDP-glucose <=> D-Glucose 1-phosphate. UDP-glucose + H2O <=> UMP + D-Glucose 1-phosphate (R00287, EC 3.6.1.9). Catalysed by nucleoside triphosphate diphosphatase: BurJV3_3106.
Sucrose <=> D-Glucose + D-Fructose. Sucrose + H2O <=> D-Fructose + D-Glucose (R00801, EC 3.2.1.20). Catalysed by alpha-glucosidase: BurJV3_1013, BurJV3_1015, BurJV3_3861.
UDP-glucose <=> alpha,alpha'-Trehalose 6-phosphate. UDP-glucose + alpha-D-Glucose 6-phosphate <=> UDP + alpha,alpha'-Trehalose 6-phosphate (R02737, EC 2.4.1.15). Catalysed by trehalose 6-phosphate synthase: BurJV3_3189.
alpha,alpha'-Trehalose 6-phosphate <=> alpha,alpha-Trehalose. alpha,alpha'-Trehalose 6-phosphate + H2O <=> alpha,alpha-Trehalose + Orthophosphate (R02778, EC 3.1.3.12). Catalysed by trehalose 6-phosphate phosphatase: BurJV3_3187.
Cellobiose <=> D-Glucose. Cellobiose + H2O <=> 2 D-Glucose (R00306, EC 3.2.1.21). Catalysed by beta-glucosidase: BurJV3_0360, BurJV3_2424.
Cellodextrin <=> Cellobiose. Cellodextrin + (n-2) H2O <=> (n-2) D-Glucose + Cellobiose (R02887, EC 3.2.1.21). Catalysed by beta-glucosidase: BurJV3_0360, BurJV3_2424.
beta-D-Glucoside <=> D-Glucose. beta-D-Glucoside + H2O <=> D-Glucose + ROH (R03527, EC 3.2.1.21). Catalysed by beta-glucosidase: BurJV3_0360, BurJV3_2424.
O-Succinyl-L-homoserine <=> 2-Oxobutanoate. O-Succinyl-L-homoserine + H2O <=> 2-Oxobutanoate + Succinate + Ammonia (R00999, EC 2.5.1.48). Catalysed by cystathionine gamma-synthase: BurJV3_3078.
O-Succinyl-L-homoserine <=> L-Homocysteine. O-Succinyl-L-homoserine + Hydrogen sulfide <=> L-Homocysteine + Succinate (R01288, EC 2.5.1.48). Catalysed by cystathionine gamma-synthase: BurJV3_3078.
(Indol-3-yl)acetamide <=> Indole-3-acetate. (Indol-3-yl)acetamide + H2O <=> Indole-3-acetate + Ammonia (R03096, EC 3.5.1.4). Catalysed by amidase: BurJV3_0792.
L-Formylkynurenine <=> Formylanthranilate. L-Formylkynurenine + H2O <=> Formylanthranilate + L-Alanine (R03936, EC 3.7.1.3). Catalysed by kynureninase: BurJV3_2611.
Anthranilate <=> L-Kynurenine. L-Kynurenine + H2O <=> Anthranilate + L-Alanine (R00987, EC 3.7.1.3). Catalysed by kynureninase: BurJV3_2611.
3-Hydroxyanthranilate <=> Cinnavalininate. 2 3-Hydroxyanthranilate + 4 Oxygen <=> Cinnavalininate + 2 Superoxide + 2 Hydrogen peroxide + 2 H+ (R02670, EC 1.11.1.6). Catalysed by catalase: BurJV3_0288, BurJV3_1150.
Nicotinate D-ribonucleotide <=> Nicotinate. Nicotinate D-ribonucleotide + Diphosphate + ADP + Orthophosphate <=> Nicotinate + 5-Phospho-alpha-D-ribose 1-diphosphate + ATP + H2O + H+ (R01724, EC 6.3.4.21). Catalysed by nicotinate phosphoribosyltransferase: BurJV3_0572.
Nicotinate <=> Nicotinamide. Nicotinamide + H2O <=> Nicotinate + Ammonia (R01268, EC 3.5.1.19). Catalysed by nicotinamidase/pyrazinamidase: BurJV3_0213.
Nicotinate D-ribonucleotide <=> Deamino-NAD+. Deamino-NAD+ + H2O <=> AMP + Nicotinate D-ribonucleotide (R03004, EC 3.6.1.22, 3.6.1.9). Catalysed by NAD+ diphosphatase: BurJV3_3733; nucleoside triphosphate diphosphatase: BurJV3_3106.
Nicotinate D-ribonucleotide <=> Nicotinate D-ribonucleoside. Nicotinate D-ribonucleotide + H2O <=> Nicotinate D-ribonucleoside + Orthophosphate (R03346, EC 3.1.3.5). Catalysed by 5'-nucleotidase: BurJV3_2616; 5'/3'-nucleotidase: BurJV3_1514.
NAD+ <=> NADP+. ATP + NAD+ <=> ADP + NADP+ (R00104, EC 2.7.1.23). Catalysed by NAD+ kinase: BurJV3_2617.
NAD+ <=> NADP+. NADPH + NAD+ + H+ <=> NADP+ + NADH + H+ (R13176, EC 7.1.1.1). Catalysed by proton-translocating NAD(P)+ transhydrogenase subunit alpha: BurJV3_0711, BurJV3_0715; proton-translocating NAD(P)+ transhydrogenase subunit beta: BurJV3_0716.
dGDP <=> dGTP. dGTP + Pyruvate <=> dGDP + Phosphoenolpyruvate (R01858, EC 2.7.1.40). Catalysed by pyruvate kinase: BurJV3_3243.
dGDP <=> dGMP. ATP + dGMP <=> ADP + dGDP (R02090, EC 2.7.4.8). Catalysed by guanylate kinase: BurJV3_3289.
dCDP <=> dCMP. ATP + dCMP <=> ADP + dCDP (R01665, EC 2.7.4.25). Catalysed by CMP/dCMP kinase: BurJV3_1691.
4-Methyl-2-oxopentanoate <=> L-Leucine. L-Leucine + H2O + NAD+ <=> 4-Methyl-2-oxopentanoate + Ammonia + NADH + H+ (R01088, EC 1.4.1.9). Catalysed by leucine dehydrogenase: BurJV3_2983.
Links Enzyme N6-(lipoyl)lysine + 4-Methyl-2-oxopentanoate and [Dihydrolipoyllysine-residue (2-methylpropanoyl)transferase] S-(3-methylbutanoyl)dihydrolipoyllysine. 4-Methyl-2-oxopentanoate + Enzyme N6-(lipoyl)lysine <=> [Dihydrolipoyllysine-residue (2-methylpropanoyl)transferase] S-(3-methylbutanoyl)dihydrolipoyllysine + CO2 (R01702, EC 1.2.4.4). Catalysed by 2-oxoisovalerate dehydrogenase E1 component subunit alpha: BurJV3_3778; 2-oxoisovalerate dehydrogenase E1 component subunit beta: BurJV3_3779; 2-oxoisovalerate dehydrogenase E1 component: BurJV3_2657.
(Alginate)n <=> Oligouronide with 4-deoxy-alpha-L-erythro-hex-4-enopyranuronosyl group (R03706, EC 4.2.2.3). Catalysed by poly(beta-D-mannuronate) lyase: BurJV3_1226.
L-Alanine <=> D-Alanine (R00401, EC 5.1.1.1). Catalysed by alanine racemase: BurJV3_0464.
Formate <=> CO2. Formate + NAD+ <=> H+ + CO2 + NADH (R00519, EC 1.17.1.9). Catalysed by formate dehydrogenase major subunit: BurJV3_3290, BurJV3_3291; formate dehydrogenase iron-sulfur subunit: BurJV3_3292; formate dehydrogenase subunit gamma: BurJV3_3293.
4-Guanidinobutanamide <=> 4-Guanidinobutanoate. 4-Guanidinobutanamide + H2O <=> 4-Guanidinobutanoate + Ammonia (R03180, EC 3.5.1.4). Catalysed by amidase: BurJV3_0792.
4-Guanidinobutanal <=> 4-Guanidinobutanoate. 4-Guanidinobutanal + NAD+ + H2O <=> 4-Guanidinobutanoate + NADH + H+ (R03177, EC 1.2.1.54). Catalysed by 4-guanidinobutyraldehyde dehydrogenase / NAD-dependent aldehyde dehydrogenase: BurJV3_1321.
Indole <=> L-Tryptophan. L-Serine + Indole <=> L-Tryptophan + H2O (R00674, EC 4.2.1.20). Catalysed by tryptophan synthase alpha chain: BurJV3_2867; tryptophan synthase beta chain: BurJV3_2869.
Pyridoxal phosphate <=> Pyridoxamine phosphate. Pyridoxamine phosphate + H2O + Oxygen <=> Pyridoxal phosphate + Ammonia + Hydrogen peroxide (R00277, EC 1.4.3.5). Catalysed by pyridoxamine 5'-phosphate oxidase: BurJV3_3061.
Pyridoxamine phosphate <=> Pyridoxamine. ATP + Pyridoxamine <=> ADP + Pyridoxamine phosphate (R02493, EC 2.7.1.35). Catalysed by pyridoxine kinase: BurJV3_1647.
D-Glucono-1,5-lactone <=> D-Glucose. D-Glucose + Ubiquinone <=> D-Glucono-1,5-lactone + Ubiquinol (R06620, EC 1.1.5.2). Catalysed by quinoprotein glucose dehydrogenase: BurJV3_2589.
Thymidine <=> dTMP. ATP + Thymidine <=> ADP + dTMP (R01567, EC 2.7.1.21). Catalysed by thymidine kinase: BurJV3_0045.
dTTP <=> dTMP. dTTP + H2O <=> dTMP + Diphosphate (R11323, EC 3.6.1.9, 3.6.1.-). Catalysed by nucleoside triphosphate diphosphatase: BurJV3_3106; nucleoside triphosphate pyrophosphatase: BurJV3_2934.
dTMP <=> Thymine. dTMP + H2O <=> Thymine + 2-Deoxy-D-ribose 1-phosphate (R12956, EC 3.2.2.10). Catalysed by pyrimidine/purine-5'-nucleotide nucleosidase: BurJV3_1367.
Thymidine <=> dTMP. dTMP + H2O <=> Thymidine + Orthophosphate (R01569, EC 3.1.3.5). Catalysed by 5'-nucleotidase: BurJV3_2616; 5'/3'-nucleotidase: BurJV3_1514.
7,8-Diaminononanoate <=> 8-Amino-7-(carboxyamino)nonanoate. 7,8-Diaminononanoate + CO2 <=> 8-Amino-7-(carboxyamino)nonanoate (R12933, EC 6.3.3.3). Catalysed by dethiobiotin synthetase: BurJV3_0484.
3-Hydroxypimeloyl-CoA <=> 3-Oxopimeloyl-CoA. 3-Hydroxypimeloyl-CoA + NAD+ <=> 3-Oxopimeloyl-CoA + NADH + H+ (R05305, EC 1.1.1.35). Catalysed by 3-hydroxyacyl-CoA dehydrogenase / enoyl-CoA hydratase / 3-hydroxybutyryl-CoA epimerase: BurJV3_3012; 3-hydroxyacyl-CoA dehydrogenase: BurJV3_1700.
3-Oxopimeloyl-CoA <=> Glutaryl-CoA. 3-Oxopimeloyl-CoA + CoA <=> Glutaryl-CoA + Acetyl-CoA (R05586, EC 2.3.1.16). Catalysed by acetyl-CoA acyltransferase: BurJV3_1699.
Biotin <=> Biotinyl-5'-AMP. ATP + Biotin <=> Diphosphate + Biotinyl-5'-AMP (R01074, EC 6.3.4.15). Catalysed by BirA family transcriptional regulator, biotin operon repressor / biotin---[acetyl-CoA-carboxylase] ligase: BurJV3_0254.
Biotinyl-5'-AMP <=> Holo-[carboxylase]. Biotinyl-5'-AMP + Apo-[carboxylase] <=> AMP + Holo-[carboxylase] (R05145, EC 6.3.4.15). Catalysed by BirA family transcriptional regulator, biotin operon repressor / biotin---[acetyl-CoA-carboxylase] ligase: BurJV3_0254.
HCO3- <=> CO2. HCO3- + H+ <=> CO2 + H2O (R10092, EC 4.2.1.1). Catalysed by carbonic anhydrase: BurJV3_2609.
Maltose <=> D-Glucose. Maltose + H2O <=> 2 D-Glucose (R00028, EC 3.2.1.20). Catalysed by alpha-glucosidase: BurJV3_1013, BurJV3_1015, BurJV3_3861.
S-Adenosyl-L-homocysteine <=> S-Inosyl-L-homocysteine. S-Adenosyl-L-homocysteine + H2O <=> S-Inosyl-L-homocysteine + Ammonia (R00193, EC 3.5.4.28). Catalysed by 5-methylthioadenosine/S-adenosylhomocysteine deaminase: BurJV3_2757.
7,8-Dihydrobiopterin <=> Biopterin. 7,8-Dihydrobiopterin + NADP+ <=> Biopterin + NADPH + H+ (R12644, EC 1.5.1.33). Catalysed by pteridine reductase: BurJV3_3473.
Tetrahydrobiopterin <=> Biopterin. Tetrahydrobiopterin + 2 NADP+ <=> Biopterin + 2 NADPH + 2 H+ (R01812, EC 1.5.1.33). Catalysed by pteridine reductase: BurJV3_3473.
Tetrahydrobiopterin <=> 4a-Hydroxytetrahydrobiopterin. L-Phenylalanine + Tetrahydrobiopterin + Oxygen <=> L-Tyrosine + 4a-Hydroxytetrahydrobiopterin (R07211, EC 1.14.16.1). Catalysed by phenylalanine-4-hydroxylase: BurJV3_0031.
4a-Hydroxytetrahydrobiopterin <=> Dihydrobiopterin. 4a-Hydroxytetrahydrobiopterin <=> Dihydrobiopterin + H2O (R04734, EC 4.2.1.96). Catalysed by 4a-hydroxytetrahydrobiopterin dehydratase: BurJV3_2691.
Tetrahydrobiopterin <=> 7,8-Dihydrobiopterin. Tetrahydrobiopterin + NADP+ <=> 7,8-Dihydrobiopterin + NADPH + H+ (R11765, EC 1.5.1.3, 1.5.1.33). Catalysed by dihydrofolate reductase: BurJV3_0676; pteridine reductase: BurJV3_3473.
Naringenin <=> Naringenin 7-O-beta-D-glucoside. Naringenin 7-O-beta-D-glucoside + H2O <=> Naringenin + beta-D-Glucose (R13081, EC 3.2.1.21). Catalysed by beta-glucosidase: BurJV3_0360, BurJV3_2424.
(S)-4-Hydroxymandelonitrile <=> Dhurrin. Dhurrin + H2O <=> (S)-4-Hydroxymandelonitrile + beta-D-Glucose (R10035, EC 3.2.1.21). Catalysed by beta-glucosidase: BurJV3_0360, BurJV3_2424.
Reduced FMN <=> FMN. Reduced FMN + NADP+ <=> FMN + NADPH + H+ (R05706, EC 1.5.1.38). Catalysed by FMN reductase: BurJV3_1740, BurJV3_2082.
S-(Hydroxymethyl)glutathione <=> S-Formylglutathione. S-(Hydroxymethyl)glutathione + NAD+ <=> S-Formylglutathione + NADH + H+ (R06983, EC 1.1.1.284). Catalysed by S-(hydroxymethyl)glutathione dehydrogenase / alcohol dehydrogenase: BurJV3_3425.
S-Formylglutathione <=> Formate. S-Formylglutathione + H2O <=> Formate + Glutathione (R00527, EC 3.1.2.12). Catalysed by S-formylglutathione hydrolase: BurJV3_3423.
Molybdoenzyme molybdenum cofactor <=> Guanylyl molybdenum cofactor. Molybdoenzyme molybdenum cofactor + GTP <=> Guanylyl molybdenum cofactor + Diphosphate (R11581, EC 2.7.7.77). Catalysed by molybdenum cofactor guanylyltransferase: BurJV3_2295.
Molybdoenzyme molybdenum cofactor <=> Cytidylyl molybdenum cofactor. Molybdoenzyme molybdenum cofactor + CTP <=> Cytidylyl molybdenum cofactor + Diphosphate (R11582, EC 2.7.7.76). Catalysed by molybdenum cofactor cytidylyltransferase: BurJV3_2038.
Propanoate <=> Propanoyl-CoA. ATP + Propanoate + CoA <=> AMP + Diphosphate + Propanoyl-CoA (R00925, EC 6.2.1.17). Catalysed by propionyl-CoA synthetase: BurJV3_0798.
D-Galactosamine 6-phosphate <=> D-Tagatose 6-phosphate. D-Galactosamine 6-phosphate + H2O <=> D-Tagatose 6-phosphate + Ammonia (R08365, EC 3.5.99.-). Catalysed by D-galactosamine 6-phosphate deaminase/isomerase: BurJV3_3862.
D-Tagatose 6-phosphate <=> D-Tagatose 1,6-bisphosphate. D-Tagatose 6-phosphate + ATP <=> D-Tagatose 1,6-bisphosphate + ADP (R03236, EC 2.7.1.11). Catalysed by ATP-dependent phosphofructokinase / diphosphate-dependent phosphofructokinase: BurJV3_3336.
D-Tagatose 1,6-bisphosphate <=> D-Glyceraldehyde 3-phosphate. D-Tagatose 1,6-bisphosphate <=> Glycerone phosphate + D-Glyceraldehyde 3-phosphate (R01069, EC 4.1.2.40). Catalysed by D-tagatose-1,6-bisphosphate aldolase subunit GatZ/KbaZ: BurJV3_3864.
myo-Inositol 4-phosphate <=> myo-Inositol. myo-Inositol 4-phosphate + H2O <=> myo-Inositol + Orthophosphate (R01186, EC 3.1.3.25). Catalysed by myo-inositol-1(or 4)-monophosphatase: BurJV3_2763.
Agmatine <=> N-Carbamoylputrescine. Agmatine + H2O <=> N-Carbamoylputrescine + Ammonia (R01416, EC 3.5.3.12). Catalysed by agmatine deiminase: BurJV3_2573.
N-Carbamoylputrescine <=> Putrescine. N-Carbamoylputrescine + H2O <=> Putrescine + CO2 + Ammonia (R01152, EC 3.5.1.53). Catalysed by N-carbamoylputrescine amidase: BurJV3_1686.
4-Aminobutyraldehyde <=> 4-Aminobutanoate. 4-Aminobutyraldehyde + NAD+ + H2O <=> 4-Aminobutanoate + NADH + H+ (R02549, EC 1.2.1.-). Catalysed by 4-guanidinobutyraldehyde dehydrogenase / NAD-dependent aldehyde dehydrogenase: BurJV3_1321.
Putrescine <=> N-Acetylputrescine. Acetyl-CoA + Putrescine <=> CoA + N-Acetylputrescine (R01154, EC 2.3.1.57). Catalysed by diamine N-acetyltransferase: BurJV3_0932.
3,4-Dihydroxymandelaldehyde <=> 3,4-Dihydroxyphenylethyleneglycol. 3,4-Dihydroxyphenylethyleneglycol + NAD+ <=> 3,4-Dihydroxymandelaldehyde + NADH + H+ (R04880, EC 1.1.1.1). Catalysed by S-(hydroxymethyl)glutathione dehydrogenase / alcohol dehydrogenase: BurJV3_3425; alcohol dehydrogenase, propanol-preferring: BurJV3_0027.
